One subsystem of 790 (emmaatlls/git_repository_emma), a genome-scale metabolic model of an organism or community that the file does not name: 7 reactions and 8 genes.
The model file names no subsystems; reactions are grouped by the subsystem or pathway that their identifiers have in BiGG, VMH, KEGG or MetaCyc, so a group may be only a fragment of its pathway.

1. Acyl-CoA dehydrogenase (butanoyl-CoA), EC 1.3.1.44, 1.3.1.9, 1.3.99.2
   Crotonoyl-CoA + H+ + NADH → Butanoyl-CoA + NAD+  (cytosol)
   Genes: COMOFD_02267 or COMOFD_05854
   KEGG R01171; MetaNetX MNXR95305

2. Acyl-CoA dehydrogenase (hexanoyl-CoA), EC 1.3.1.44
   H+ + Trans-Hex-2-enoyl-CoA + NADH ⇌ Hexanoyl-CoA (n-C6:0CoA) + NAD+  (cytosol)
   Genes: COMOFD_02267
   MetaNetX MNXR95308

3. Acyl-CoA dehydrogenase (octanoyl-CoA), EC 1.3.99.3
   NAD+ + Octanoyl-CoA (n-C8:0CoA) ⇌ H+ + NADH + Trans-Oct-2-enoyl-CoA  (cytosol)
   Genes: COMOFD_02267
   MetaNetX MNXR95310

4. Fatty acid  CoA ligase  tetradecanoate
   ATP + CoA + Tetradecanoate (n-C14:0) → AMP + Diphosphate + Tetradecanoyl-CoA (n-C14:0CoA)  (cytosol)
   Genes: COMOFD_02441 or COMOFD_04262 or COMOFD_04263
   MetaNetX MNXR99145

5. Acyl-CoA dehydrogenase (tetradecanoyl-CoA), EC 1.3.99.3
   NAD+ + Tetradecanoyl-CoA (n-C14:0CoA) ⇌ H+ + NADH + Trans-Tetradec-2-enoyl-CoA  (cytosol)
   Genes: COMOFD_02267
   MetaNetX MNXR95315

6. 3 hydroxyacyl CoA dehydratase  3 hydroxybutanoyl CoA
   (S)-3-Hydroxybutanoyl-CoA ⇌ (R)-3-Hydroxybutyryl-CoA  (cytosol)
   Genes: COMOFD_01180 or COMOFD_01315

7. R hydroxy acyl CoA thioesterase  C40
   (R)-3-Hydroxybutyryl-CoA + H2O → (R)-3-Hydroxybutanoate + CoA + H+  (cytosol)
   Genes: COMOFD_04771

Subsystem: Fatty Acid Degradation